Cardiolipin Biosynthesis CL(20:5(5Z,8Z,11Z,14Z,17Z)/16:0/18:2(9Z,12Z)/20:3(11Z,14Z,17Z)) (SMP0233710)

Organism: Homo sapiens
Category: Metabolite Pathway / Metabolic

Description:
Cardiolipin (CL) is an important component of the inner mitochondrial membrane where it constitutes about 20% of the total lipid composition. It is essential for the optimal function of numerous enzymes that are involved in mitochondrial energy metabolism (Wikipedia). Cardiolipin biosynthesis occurs mainly in the mitochondria, but there also exists an alternative synthesis route for CDP-diacylglycerol that takes place in the endoplasmic reticulum. This second route may supplement this pathway. All membrane-localized enzymes are coloured dark green in the image. First, dihydroxyacetone phosphate (or glycerone phosphate) from glycolysis is used by the cytosolic enzyme glycerol-3-phosphate dehydrogenase [NAD(+)] to synthesize sn-glycerol 3-phosphate. Second, the mitochondrial outer membrane enzyme glycerol-3-phosphate acyltransferase esterifies an acyl-group to the sn-1 position of sn-glycerol 3-phosphate to form 1-acyl-sn-glycerol 3-phosphate (lysophosphatidic acid or LPA). Third, the enzyme 1-acyl-sn-glycerol-3-phosphate acyltransferase converts LPA into phosphatidic acid (PA or 1,2-diacyl-sn-glycerol 3-phosphate) by esterifying an acyl-group to the sn-2 position of the glycerol backbone. PA is then transferred to the inner mitochondrial membrane to continue cardiolipin synthesis. Fourth, magnesium-dependent phosphatidate cytidylyltransferase catalyzes the conversion of PA into CDP-diacylglycerol. Fifth, CDP-diacylglycerol--glycerol-3-phosphate 3-phosphatidyltransferase synthesizes phosphatidylglycerophosphate (PGP). Sixth, phosphatidylglycerophosphatase and protein-tyrosine phosphatase dephosphorylates PGP to form phosphatidylglycerol (PG). Last, cardiolipin synthase catalyzes the synthesis of cardiolipin by transferring a phosphatidyl group from a second CDP-diacylglycerol to PG. It requires a divalent metal cation cofactor.

Reactions among these elements:
1. Dihydroxyacetone phosphate + NADH => Glycerol 3-phosphate + NAD; enzyme: Glycerol-3-phosphate dehydrogenase [NAD(+)], cytoplasmic (GPD1)
2. Eicosapentaenoyl-CoA + Glycerol 3-phosphate => Coenzyme A + LysoPA(20:5(5Z,8Z,11Z,14Z,17Z)/0:0); enzyme: Glycerol-3-phosphate acyltransferase (GPAM)

Proteins:
Glycerol-3-phosphate dehydrogenase [NAD(+)], cytoplasmic (GPD1, P21695); 1-Acyl-sn-glycerol-3-phosphate acyltransferase epsilon (AGPAT5, Q9NUQ2); Phosphatidate cytidylyltransferase 2 (CDS2, O95674); CDP-diacylglycerol--glycerol-3-phosphate 3-phosphatidyltransferase, mitochondrial (PGS1, Q32NB8); Phosphatidylglycerophosphatase and protein-tyrosine phosphatase 1 (PTPMT1, Q8WUK0); Cardiolipin synthase (CRLS1, Q9UJA2); Glycerol-3-phosphate acyltransferase

Genes in the diagram:
GPAM

Metabolites:
Coenzyme A; Cytidine monophosphate; Cytidine triphosphate; Dihydroxyacetone phosphate; Eicosapentaenoyl-CoA; Glycerol 3-phosphate; Hydrogen Ion; LysoPA(20:5(5Z,8Z,11Z,14Z,17Z)/0:0); NAD; NADH; PA(20:5(5Z,8Z,11Z,14Z,17Z)/16:0); PG(16:0/16:0); Phosphate; Pyrophosphate; Water

References:
PMID 16678169, PMID 21173190, PMID 22409430, PMID 16460752, PMID 24549054, PMID 7772607, PMID 14702039, PMID 17974005